# Biosynthesis of amino acids - Halothiobacillus diazotrophicus
KEGG pathway haz01230
Organism: Halothiobacillus diazotrophicus (Prokaryotes > Bacteria > other Gammaproteobacteria > Halothiobacillus)
Derived from the reference map by orthology, which does not show that the pathway is active here.
Class: Pathway map

This map presents a modular architecture of the biosynthesis pathways of twenty amino acids, which may be viewed as consisting of the core part and its extensions. The core part is the KEGG module for conversion of three-carbon compounds from glyceraldehyde-3P to pyruvate, together with the pathways around serine and glycine. This KEGG module is the most conserved one in the KEGG MODULE database and is found in almost all the completely sequenced genomes. The extensions are the pathways containing the reaction modules RM001, RM033, RM032, and RM002 for biosynthesis of branched-chain amino acids (left) and basic amino acids (bottom), and the pathways for biosynthesis of histidine and aromatic amino acids (top right). It is interesting to note that the so-called essential amino acids that cannot be synthesized in human and other organisms generally appear in these extensions. Furthermore, the bottom extension of basic amino acids appears to be most divergent containing multiple pathways for lysine biosynthesis and multiple gene sets for arginine biosynthesis.

Valine/isoleucine biosynthesis, pyruvate => valine / 2-oxobutanoate => isoleucine (module M00019, complete in this genome)
Step 1: Pyruvate => (S)-2-Acetolactate. (S)-2-Acetolactate + CO2 <=> 2 Pyruvate (R00226, EC 2.2.1.6). Catalysed by acetolactate synthase I/II/III large subunit: A9404_05520; acetolactate synthase I/III small subunit: A9404_05515.
Step 2: (S)-2-Acetolactate <=> 3-Hydroxy-3-methyl-2-oxobutanoic acid (R05071, EC 1.1.1.86). Catalysed by ketol-acid reductoisomerase: A9404_05510.
Step 3: 3-Hydroxy-3-methyl-2-oxobutanoic acid => (R)-2,3-Dihydroxy-3-methylbutanoate. (R)-2,3-Dihydroxy-3-methylbutanoate + NADP+ <=> 3-Hydroxy-3-methyl-2-oxobutanoic acid + NADPH + H+ (R04440, EC 1.1.1.86). Catalysed by ketol-acid reductoisomerase: A9404_05510.
* Alternative to steps 2-3: (S)-2-Acetolactate => (R)-2,3-Dihydroxy-3-methylbutanoate. (R)-2,3-Dihydroxy-3-methylbutanoate + NADP+ <=> (S)-2-Acetolactate + NADPH + H+ (R04439, EC 1.1.1.86). Catalysed by ketol-acid reductoisomerase: A9404_05510.
Step 4: (R)-2,3-Dihydroxy-3-methylbutanoate => 3-Methyl-2-oxobutanoic acid. (R)-2,3-Dihydroxy-3-methylbutanoate <=> 3-Methyl-2-oxobutanoic acid + H2O (R04441, EC 4.2.1.9). Catalysed by dihydroxy-acid dehydratase: A9404_03000.
Step 5: 3-Methyl-2-oxobutanoic acid <=> L-Valine. L-Valine + 2-Oxoglutarate <=> 3-Methyl-2-oxobutanoic acid + L-Glutamate (R01214, EC 2.6.1.42). Catalysed by branched-chain amino acid aminotransferase: A9404_09870.
Step 6: New starting compound: 2-Oxobutanoate => (S)-2-Aceto-2-hydroxybutanoate. Pyruvate + 2-Oxobutanoate <=> (S)-2-Aceto-2-hydroxybutanoate + CO2 (R08648, EC 2.2.1.6). Catalysed by acetolactate synthase I/II/III large subunit: A9404_05520; acetolactate synthase I/III small subunit: A9404_05515.
Step 7: (S)-2-Aceto-2-hydroxybutanoate <=> (R)-3-Hydroxy-3-methyl-2-oxopentanoate (R05069, EC 1.1.1.86). Catalysed by ketol-acid reductoisomerase: A9404_05510.
Step 8: (R)-3-Hydroxy-3-methyl-2-oxopentanoate => (R)-2,3-Dihydroxy-3-methylpentanoate. (R)-2,3-Dihydroxy-3-methylpentanoate + NADP+ <=> (R)-3-Hydroxy-3-methyl-2-oxopentanoate + NADPH + H+ (R05068, EC 1.1.1.86). Catalysed by ketol-acid reductoisomerase: A9404_05510.
Step 9: (R)-2,3-Dihydroxy-3-methylpentanoate => (S)-3-Methyl-2-oxopentanoic acid. (R)-2,3-Dihydroxy-3-methylpentanoate <=> (S)-3-Methyl-2-oxopentanoic acid + H2O (R05070, EC 4.2.1.9). Catalysed by dihydroxy-acid dehydratase: A9404_03000.
Step 10: (S)-3-Methyl-2-oxopentanoic acid <=> L-Isoleucine. L-Isoleucine + 2-Oxoglutarate <=> (S)-3-Methyl-2-oxopentanoic acid + L-Glutamate (R02199, EC 2.6.1.42). Catalysed by branched-chain amino acid aminotransferase: A9404_09870.

Lysine biosynthesis, succinyl-DAP pathway, aspartate => lysine (module M00016, complete in this genome)
Step 1: L-Aspartate => 4-Phospho-L-aspartate. ATP + L-Aspartate <=> ADP + 4-Phospho-L-aspartate (R00480, EC 2.7.2.4). Catalysed by aspartate kinase: A9404_10735.
Step 2: 4-Phospho-L-aspartate => L-Aspartate 4-semialdehyde. L-Aspartate 4-semialdehyde + Orthophosphate + NADP+ <=> 4-Phospho-L-aspartate + NADPH + H+ (R02291, EC 1.2.1.11). Catalysed by aspartate-semialdehyde dehydrogenase: A9404_02980.
Step 3: L-Aspartate 4-semialdehyde => (2S,4S)-4-Hydroxy-2,3,4,5-tetrahydrodipicolinate. L-Aspartate 4-semialdehyde + Pyruvate <=> (2S,4S)-4-Hydroxy-2,3,4,5-tetrahydrodipicolinate + H2O (R10147, EC 4.3.3.7). Catalysed by 4-hydroxy-tetrahydrodipicolinate synthase: A9404_03205.
Step 4: (2S,4S)-4-Hydroxy-2,3,4,5-tetrahydrodipicolinate => 2,3,4,5-Tetrahydrodipicolinate. 2,3,4,5-Tetrahydrodipicolinate + NAD+ + H2O <=> (2S,4S)-4-Hydroxy-2,3,4,5-tetrahydrodipicolinate + NADH + H+ (R04198, EC 1.17.1.8). Catalysed by 4-hydroxy-tetrahydrodipicolinate reductase: A9404_03325. Alternatively: 2,3,4,5-Tetrahydrodipicolinate + NADP+ + H2O <=> (2S,4S)-4-Hydroxy-2,3,4,5-tetrahydrodipicolinate + NADPH + H+ (R04199, EC 1.17.1.8). Catalysed by 4-hydroxy-tetrahydrodipicolinate reductase: A9404_03325.
Step 5: 2,3,4,5-Tetrahydrodipicolinate => N-Succinyl-2-L-amino-6-oxoheptanedioate. Succinyl-CoA + 2,3,4,5-Tetrahydrodipicolinate + H2O <=> CoA + N-Succinyl-2-L-amino-6-oxoheptanedioate (R04365, EC 2.3.1.117). Catalysed by 2,3,4,5-tetrahydropyridine-2,6-dicarboxylate N-succinyltransferase: A9404_07515.
Step 6: N-Succinyl-2-L-amino-6-oxoheptanedioate => N-Succinyl-LL-2,6-diaminoheptanedioate. N-Succinyl-LL-2,6-diaminoheptanedioate + 2-Oxoglutarate <=> N-Succinyl-2-L-amino-6-oxoheptanedioate + L-Glutamate (R04475, EC 2.6.1.17). Catalysed by acetylornithine/N-succinyldiaminopimelate aminotransferase: A9404_04700; N-succinyldiaminopimelate aminotransferase: A9404_07505.
Step 7: N-Succinyl-LL-2,6-diaminoheptanedioate => LL-2,6-Diaminoheptanedioate. N-Succinyl-LL-2,6-diaminoheptanedioate + H2O <=> Succinate + LL-2,6-Diaminoheptanedioate (R02734, EC 3.5.1.18). Catalysed by succinyl-diaminopimelate desuccinylase: A9404_08240.
Step 8: LL-2,6-Diaminoheptanedioate <=> meso-2,6-Diaminoheptanedioate (R02735, EC 5.1.1.7). Catalysed by diaminopimelate epimerase: A9404_11685.
Step 9: meso-2,6-Diaminoheptanedioate => L-Lysine. meso-2,6-Diaminoheptanedioate <=> L-Lysine + CO2 (R00451, EC 4.1.1.20). Catalysed by diaminopimelate decarboxylase: A9404_09370, A9404_12550.

Histidine biosynthesis, PRPP => histidine (module M00026, complete in this genome)
Step 1: 5-Phospho-alpha-D-ribose 1-diphosphate => 1-(5-Phospho-D-ribosyl)-ATP. 1-(5-Phospho-D-ribosyl)-ATP + Diphosphate <=> ATP + 5-Phospho-alpha-D-ribose 1-diphosphate (R01071, EC 2.4.2.17). Catalysed by ATP phosphoribosyltransferase: A9404_01190; ATP phosphoribosyltransferase regulatory subunit: A9404_11030.
Step 2: 1-(5-Phospho-D-ribosyl)-ATP => Phosphoribosyl-AMP. 1-(5-Phospho-D-ribosyl)-ATP + H2O <=> Phosphoribosyl-AMP + Diphosphate (R04035, EC 3.6.1.31). Catalysed by phosphoribosyl-ATP pyrophosphohydrolase: A9404_07660.
Step 3: Phosphoribosyl-AMP => 5-(5-Phospho-D-ribosylaminoformimino)-1-(5-phosphoribosyl)-imidazole-4-carboxamide. Phosphoribosyl-AMP + H2O <=> 5-(5-Phospho-D-ribosylaminoformimino)-1-(5-phosphoribosyl)-imidazole-4-carboxamide (R04037, EC 3.5.4.19). Catalysed by phosphoribosyl-AMP cyclohydrolase: hisI (A9404_07655).
Step 4: 5-(5-Phospho-D-ribosylaminoformimino)-1-(5-phosphoribosyl)-imidazole-4-carboxamide <=> N-(5'-Phospho-D-1'-ribulosylformimino)-5-amino-1-(5''-phospho-D-ribosyl)-4-imidazolecarboxamide (R04640, EC 5.3.1.16). Catalysed by phosphoribosylformimino-5-aminoimidazole carboxamide ribotide isomerase: A9404_07645.
Step 5: N-(5'-Phospho-D-1'-ribulosylformimino)-5-amino-1-(5''-phospho-D-ribosyl)-4-imidazolecarboxamide => D-erythro-1-(Imidazol-4-yl)glycerol 3-phosphate. N-(5'-Phospho-D-1'-ribulosylformimino)-5-amino-1-(5''-phospho-D-ribosyl)-4-imidazolecarboxamide + L-Glutamine <=> D-erythro-1-(Imidazol-4-yl)glycerol 3-phosphate + 1-(5'-Phosphoribosyl)-5-amino-4-imidazolecarboxamide + L-Glutamate (R04558, EC 4.3.2.10). Catalysed by imidazole glycerol-phosphate synthase subunit HisF: A9404_07650; imidazole glycerol-phosphate synthase subunit HisH: A9404_07640.
Step 6: D-erythro-1-(Imidazol-4-yl)glycerol 3-phosphate => 3-(Imidazol-4-yl)-2-oxopropyl phosphate. D-erythro-1-(Imidazol-4-yl)glycerol 3-phosphate <=> 3-(Imidazol-4-yl)-2-oxopropyl phosphate + H2O (R03457, EC 4.2.1.19). Catalysed by imidazoleglycerol-phosphate dehydratase: A9404_07635.
Step 7: 3-(Imidazol-4-yl)-2-oxopropyl phosphate => L-Histidinol phosphate. L-Histidinol phosphate + 2-Oxoglutarate <=> 3-(Imidazol-4-yl)-2-oxopropyl phosphate + L-Glutamate (R03243, EC 2.6.1.9). Catalysed by histidinol-phosphate aminotransferase: A9404_01200, A9404_04655.
Step 8: L-Histidinol phosphate => L-Histidinol. L-Histidinol phosphate + H2O <=> L-Histidinol + Orthophosphate (R03013, EC 3.1.3.15). Catalysed by histidinol-phosphatase: A9404_12760; histidinol-phosphatase: A9404_00245.
Step 9: L-Histidinol => L-Histidinal. L-Histidinol + NAD+ <=> L-Histidinal + NADH + H+ (R03012, EC 1.1.1.23). Catalysed by histidinol dehydrogenase: A9404_01195.
Step 10: L-Histidinal => L-Histidine. L-Histidinal + H2O + NAD+ <=> L-Histidine + NADH + H+ (R01163, EC 1.1.1.23). Catalysed by histidinol dehydrogenase: A9404_01195.

Shikimate pathway, phosphoenolpyruvate + erythrose-4P => chorismate (module M00022, complete in this genome)
Step 1: Phosphoenolpyruvate + D-Erythrose 4-phosphate => 2-Dehydro-3-deoxy-D-arabino-heptonate 7-phosphate. Phosphoenolpyruvate + D-Erythrose 4-phosphate + H2O <=> 2-Dehydro-3-deoxy-D-arabino-heptonate 7-phosphate + Orthophosphate (R01826, EC 2.5.1.54). Catalysed by 3-deoxy-7-phosphoheptulonate synthase: A9404_03430.
Step 2: 2-Dehydro-3-deoxy-D-arabino-heptonate 7-phosphate => 3-Dehydroquinate. 2-Dehydro-3-deoxy-D-arabino-heptonate 7-phosphate <=> 3-Dehydroquinate + Orthophosphate (R03083, EC 4.2.3.4). Catalysed by 3-dehydroquinate synthase: A9404_07550.
Step 3: 3-Dehydroquinate => 3-Dehydroshikimate. 3-Dehydroquinate <=> 3-Dehydroshikimate + H2O (R03084, EC 4.2.1.10). Catalysed by 3-dehydroquinate dehydratase II: A9404_04930.
Step 4: 3-Dehydroshikimate => Shikimate. Shikimate + NADP+ <=> 3-Dehydroshikimate + NADPH + H+ (R02413, EC 1.1.1.25). Catalysed by shikimate dehydrogenase: A9404_03760.
Step 5: Shikimate => Shikimate 3-phosphate. ATP + Shikimate <=> ADP + Shikimate 3-phosphate (R02412, EC 2.7.1.71). Catalysed by shikimate kinase: aroK (A9404_06785); shikimate kinase / 3-dehydroquinate synthase: A9404_07550.
Step 6: Shikimate 3-phosphate => 5-O-(1-Carboxyvinyl)-3-phosphoshikimate. Phosphoenolpyruvate + Shikimate 3-phosphate <=> Orthophosphate + 5-O-(1-Carboxyvinyl)-3-phosphoshikimate (R03460, EC 2.5.1.19). Catalysed by 3-phosphoshikimate 1-carboxyvinyltransferase: A9404_04645.
Step 7: 5-O-(1-Carboxyvinyl)-3-phosphoshikimate => Chorismate. 5-O-(1-Carboxyvinyl)-3-phosphoshikimate <=> Chorismate + Orthophosphate (R01714, EC 4.2.3.5). Catalysed by chorismate synthase: A9404_12560.

Tryptophan biosynthesis, chorismate => tryptophan (module M00023, complete in this genome)
Step 1: Chorismate => Anthranilate. Chorismate + Ammonia <=> Anthranilate + Pyruvate + H2O (R00985, EC 4.1.3.27). Catalysed by anthranilate synthase component I: A9404_09980; anthranilate synthase component II: A9404_09760. Alternatively: Chorismate + L-Glutamine <=> Anthranilate + Pyruvate + L-Glutamate (R00986, EC 4.1.3.27). Catalysed by anthranilate synthase component I: A9404_09980; anthranilate synthase component II: A9404_09760.
Step 2: Anthranilate => N-(5-Phospho-D-ribosyl)anthranilate. N-(5-Phospho-D-ribosyl)anthranilate + Diphosphate <=> Anthranilate + 5-Phospho-alpha-D-ribose 1-diphosphate (R01073, EC 2.4.2.18). Catalysed by anthranilate phosphoribosyltransferase: A9404_10830.
Step 3: N-(5-Phospho-D-ribosyl)anthranilate <=> 1-(2-Carboxyphenylamino)-1-deoxy-D-ribulose 5-phosphate (R03509, EC 5.3.1.24). Catalysed by phosphoribosylanthranilate isomerase: A9404_03045.
Step 4: 1-(2-Carboxyphenylamino)-1-deoxy-D-ribulose 5-phosphate => Indoleglycerol phosphate. 1-(2-Carboxyphenylamino)-1-deoxy-D-ribulose 5-phosphate <=> Indoleglycerol phosphate + CO2 + H2O (R03508, EC 4.1.1.48). Catalysed by indole-3-glycerol phosphate synthase: trpC (A9404_10835).
Step 5: Indoleglycerol phosphate => L-Tryptophan. L-Serine + Indoleglycerol phosphate <=> L-Tryptophan + D-Glyceraldehyde 3-phosphate + H2O (R02722, EC 4.2.1.20). Catalysed by tryptophan synthase alpha chain: A9404_03035; tryptophan synthase beta chain: A9404_03040.

Glycolysis, core module involving three-carbon compounds (module M00002, complete in this genome)
Step 1: Glycerone phosphate <=> D-Glyceraldehyde 3-phosphate. D-Glyceraldehyde 3-phosphate <=> Glycerone phosphate (R01015, EC 5.3.1.1). Catalysed by triosephosphate isomerase (TIM): A9404_07065.
Step 2: D-Glyceraldehyde 3-phosphate <=> 3-Phospho-D-glyceroyl phosphate. D-Glyceraldehyde 3-phosphate + Orthophosphate + NAD+ <=> 3-Phospho-D-glyceroyl phosphate + NADH + H+ (R01061, EC 1.2.1.12). Catalysed by glyceraldehyde 3-phosphate dehydrogenase (phosphorylating): A9404_07175.
Step 3: 3-Phospho-D-glyceroyl phosphate <=> 3-Phospho-D-glycerate. ATP + 3-Phospho-D-glycerate <=> ADP + 3-Phospho-D-glyceroyl phosphate (R01512, EC 2.7.2.3). Catalysed by phosphoglycerate kinase: A9404_07170.
Step 4: 3-Phospho-D-glycerate <=> 2-Phospho-D-glycerate. 2-Phospho-D-glycerate <=> 3-Phospho-D-glycerate (R01518, EC 5.4.2.12). Catalysed by 2,3-bisphosphoglycerate-independent phosphoglycerate mutase: A9404_07680.
Step 5: 2-Phospho-D-glycerate <=> Phosphoenolpyruvate. 2-Phospho-D-glycerate <=> Phosphoenolpyruvate + H2O (R00658, EC 4.2.1.11). Catalysed by enolase 1/2/3: A9404_00675.
Step 6: Phosphoenolpyruvate => Pyruvate. ATP + Pyruvate <=> ADP + Phosphoenolpyruvate (R00200, EC 2.7.1.40). Catalysed by pyruvate kinase: A9404_05270, A9404_07165.

Threonine biosynthesis, aspartate => homoserine => threonine (module M00018, complete in this genome)
Step 1: L-Aspartate => 4-Phospho-L-aspartate. Reaction R00480 (A9404_10735), as in step 1 of module M00016.
Step 2: 4-Phospho-L-aspartate => L-Aspartate 4-semialdehyde. Reaction R02291 (A9404_02980), as in step 2 of module M00016.
Step 3: L-Aspartate 4-semialdehyde => L-Homoserine. L-Homoserine + NAD+ <=> L-Aspartate 4-semialdehyde + NADH + H+ (R01773, EC 1.1.1.3). Catalysed by homoserine dehydrogenase: A9404_03870. Alternatively: L-Homoserine + NADP+ <=> L-Aspartate 4-semialdehyde + NADPH + H+ (R01775, EC 1.1.1.3). Catalysed by homoserine dehydrogenase: A9404_03870.
Step 4: L-Homoserine => O-Phospho-L-homoserine. ATP + L-Homoserine <=> ADP + O-Phospho-L-homoserine (R01771, EC 2.7.1.39). Catalysed by homoserine kinase type II: A9404_05815.
Step 5: O-Phospho-L-homoserine => L-Threonine. O-Phospho-L-homoserine + H2O <=> L-Threonine + Orthophosphate (R01466, EC 4.2.3.1). Catalysed by threonine synthase: A9404_03945.

Ornithine biosynthesis, glutamate => ornithine (module M00028, complete in this genome)
Step 1: L-Glutamate => N-Acetyl-L-glutamate. Acetyl-CoA + L-Glutamate <=> CoA + N-Acetyl-L-glutamate (R00259, EC 2.3.1.1). Catalysed by glutamate N-acetyltransferase / amino-acid N-acetyltransferase: A9404_11085; amino-acid N-acetyltransferase: A9404_04690.
Step 2: N-Acetyl-L-glutamate => N-Acetyl-L-glutamate 5-phosphate. ATP + N-Acetyl-L-glutamate <=> ADP + N-Acetyl-L-glutamate 5-phosphate (R02649, EC 2.7.2.8). Catalysed by acetylglutamate kinase: A9404_08455.
Step 3: N-Acetyl-L-glutamate 5-phosphate => N-Acetyl-L-glutamate 5-semialdehyde. N-Acetyl-L-glutamate 5-semialdehyde + Orthophosphate + NADP+ <=> N-Acetyl-L-glutamate 5-phosphate + NADPH + H+ (R03443, EC 1.2.1.38). Catalysed by N-acetyl-gamma-glutamyl-phosphate reductase: A9404_07470.
Step 4: N-Acetyl-L-glutamate 5-semialdehyde => N-Acetylornithine. N-Acetylornithine + 2-Oxoglutarate <=> N-Acetyl-L-glutamate 5-semialdehyde + L-Glutamate (R02283, EC 2.6.1.11). Catalysed by acetylornithine/N-succinyldiaminopimelate aminotransferase: A9404_04700.
Step 5: N-Acetylornithine => L-Ornithine. N-Acetylornithine + L-Glutamate <=> L-Ornithine + N-Acetyl-L-glutamate (R02282, EC 2.3.1.35). Catalysed by glutamate N-acetyltransferase / amino-acid N-acetyltransferase: A9404_11085.

Pentose phosphate pathway, non-oxidative phase, fructose-6P => ribose-5P (module M00007, complete in this genome)
Step 1: D-Fructose 6-phosphate + D-Glyceraldehyde 3-phosphate <=> D-Erythrose 4-phosphate + D-Xylulose 5-phosphate (R01067, EC 2.2.1.1). Catalysed by transketolase: A9404_07180.
Step 2: D-Erythrose 4-phosphate + D-Fructose 6-phosphate <=> Sedoheptulose 7-phosphate + D-Glyceraldehyde 3-phosphate. Sedoheptulose 7-phosphate + D-Glyceraldehyde 3-phosphate <=> D-Erythrose 4-phosphate + D-Fructose 6-phosphate (R08575, EC 2.2.1.2). Catalysed by transaldolase: A9404_08410.
Step 3: Sedoheptulose 7-phosphate + D-Glyceraldehyde 3-phosphate <=> D-Ribose 5-phosphate + D-Xylulose 5-phosphate (R01641, EC 2.2.1.1). Catalysed by transketolase: A9404_07180.
Step 4: D-Xylulose 5-phosphate <=> D-Ribulose 5-phosphate. D-Ribulose 5-phosphate <=> D-Xylulose 5-phosphate (R01529, EC 5.1.3.1). Catalysed by ribulose-phosphate 3-epimerase: A9404_09970.
Step 5: D-Ribulose 5-phosphate <=> D-Ribose 5-phosphate. D-Ribose 5-phosphate <=> D-Ribulose 5-phosphate (R01056, EC 5.3.1.6). Catalysed by ribose 5-phosphate isomerase A: A9404_03755.

Citrate cycle, first carbon oxidation, oxaloacetate => 2-oxoglutarate (module M00010, complete in this genome)
Step 1: Oxaloacetate + Acetyl-CoA => Citrate. Citrate + CoA <=> Acetyl-CoA + H2O + Oxaloacetate (R00351, EC 2.3.3.5). Catalysed by 2-methylcitrate synthase: A9404_07460.
Step 2: Citrate => Isocitrate. Citrate <=> cis-Aconitate + H2O (R01325, EC 4.2.1.3). Catalysed by aconitate hydratase 2 / 2-methylisocitrate dehydratase: A9404_02855. Then: Isocitrate <=> cis-Aconitate + H2O (R01900, EC 4.2.1.3). Catalysed by aconitate hydratase 2 / 2-methylisocitrate dehydratase: A9404_02855. Alternatively: Citrate <=> Isocitrate (R01324, EC 4.2.1.3). Catalysed by aconitate hydratase 2 / 2-methylisocitrate dehydratase: A9404_02855.
Step 3: Isocitrate => 2-Oxoglutarate. Isocitrate + NADP+ <=> Oxalosuccinate + NADPH + H+ (R01899, EC 1.1.1.42). Catalysed by isocitrate dehydrogenase: A9404_06885. Then: Oxalosuccinate <=> 2-Oxoglutarate + CO2 (R00268, EC 1.1.1.42). Catalysed by isocitrate dehydrogenase: A9404_06885. Alternatively: Isocitrate + NADP+ <=> 2-Oxoglutarate + CO2 + NADPH + H+ (R00267, EC 1.1.1.42). Catalysed by isocitrate dehydrogenase: A9404_06885.

Proline biosynthesis, glutamate => proline (module M00015, complete in this genome)
Step 1: L-Glutamate => L-Glutamyl 5-phosphate. ATP + L-Glutamate <=> ADP + L-Glutamyl 5-phosphate (R00239, EC 2.7.2.11). Catalysed by glutamate 5-kinase: A9404_08300.
Step 2: L-Glutamyl 5-phosphate => L-Glutamate 5-semialdehyde. L-Glutamate 5-semialdehyde + Orthophosphate + NADP+ <=> L-Glutamyl 5-phosphate + NADPH + H+ (R03313, EC 1.2.1.41). Catalysed by glutamate-5-semialdehyde dehydrogenase: A9404_03470.
Step 3: L-Glutamate 5-semialdehyde => (S)-1-Pyrroline-5-carboxylate. L-Glutamate 5-semialdehyde <=> (S)-1-Pyrroline-5-carboxylate + H2O (R03314). Non-enzymatic.
Step 4: (S)-1-Pyrroline-5-carboxylate => L-Proline. L-Proline + NADP+ <=> (S)-1-Pyrroline-5-carboxylate + NADPH + H+ (R01251, EC 1.5.1.2). Catalysed by pyrroline-5-carboxylate reductase: A9404_06680.

Arginine biosynthesis, ornithine => arginine (module M00844, complete in this genome)
Step 1: Carbamoyl phosphate + L-Ornithine => L-Citrulline. Carbamoyl phosphate + L-Ornithine <=> Orthophosphate + L-Citrulline (R01398, EC 2.1.3.3). Catalysed by ornithine carbamoyltransferase: A9404_04695.
Step 2: L-Citrulline + L-Aspartate => N-(L-Arginino)succinate. ATP + L-Citrulline + L-Aspartate <=> AMP + Diphosphate + N-(L-Arginino)succinate (R01954, EC 6.3.4.5). Catalysed by argininosuccinate synthase: A9404_04545.
Step 3: N-(L-Arginino)succinate => L-Arginine + Fumarate. N-(L-Arginino)succinate <=> Fumarate + L-Arginine (R01086, EC 4.3.2.1). Catalysed by argininosuccinate lyase: A9404_09240.

Methionine biosynthesis, aspartate => homoserine => methionine (module M00017, partly present)
Step 1: L-Aspartate => 4-Phospho-L-aspartate. Reaction R00480 (A9404_10735), as in step 1 of module M00016.
Step 2: 4-Phospho-L-aspartate => L-Aspartate 4-semialdehyde. Reaction R02291 (A9404_02980), as in step 2 of module M00016.
Step 3: L-Aspartate 4-semialdehyde => L-Homoserine. Reaction R01773 (A9404_03870), as in step 3 of module M00018. Alternatively: Reaction R01775 (A9404_03870), as in step 3 of module M00018.
Step 4: L-Homoserine => O-Succinyl-L-homoserine. Succinyl-CoA + L-Homoserine <=> CoA + O-Succinyl-L-homoserine (R01777, EC 2.3.1.46). Catalysed by homoserine O-acetyltransferase/O-succinyltransferase: A9404_04835, A9404_06670.
Step 5: O-Succinyl-L-homoserine => L-Cystathionine. Reaction R03260. No gene is listed for this step.
Step 6: From the product of step 3: L-Homoserine => O-Phospho-L-homoserine. Reaction R01771 (A9404_05815), as in step 4 of module M00018.
Step 7: O-Phospho-L-homoserine => L-Cystathionine. Reaction R13363. No gene is listed for this step.
Step 8: L-Cystathionine => L-Homocysteine. L-Cystathionine + H2O <=> L-Homocysteine + Ammonia + Pyruvate (R01286, EC 4.4.1.13). Catalysed by cysteine-S-conjugate beta-lyase: A9404_02445.
Step 9: L-Homocysteine => L-Methionine. 5-Methyltetrahydrofolate + L-Homocysteine <=> Tetrahydrofolate + L-Methionine (R00946, EC 2.1.1.13). Catalysed by 5-methyltetrahydrofolate--homocysteine methyltransferase: A9404_00640. Alternatively: 5-Methyltetrahydropteroyltri-L-glutamate + L-Homocysteine <=> Tetrahydropteroyltri-L-glutamate + L-Methionine (R04405, EC 2.1.1.14). Catalysed by 5-methyltetrahydropteroyltriglutamate--homocysteine methyltransferase: A9404_11165.

Tyrosine biosynthesis, chorismate => HPP => tyrosine (module M00025, partly present)
Step 1: Chorismate <=> Prephenate (R01715, EC 5.4.99.5). Catalysed by chorismate mutase / prephenate dehydratase: A9404_04660.
Step 2: Prephenate => 3-(4-Hydroxyphenyl)pyruvate. Prephenate + NAD+ <=> 3-(4-Hydroxyphenyl)pyruvate + CO2 + NADH + H+ (R01728, EC 1.3.1.12). Catalysed by prephenate dehydrogenase: A9404_04650.
Step 3: 3-(4-Hydroxyphenyl)pyruvate => L-Tyrosine. L-Tyrosine + 2-Oxoglutarate <=> 3-(4-Hydroxyphenyl)pyruvate + L-Glutamate (R00734, EC 2.6.1.1, 2.6.1.9). Catalysed by aspartate aminotransferase: A9404_10715; histidinol-phosphate aminotransferase: A9404_01200, A9404_04655.

Isoleucine biosynthesis, pyruvate => 2-oxobutanoate (module M00535, partly present)
Step 1: Pyruvate => (R)-2-Methylmalate. Reaction R07399. No gene is listed for this step.
Step 2: (R)-2-Methylmalate => 2-Methylmaleate. (R)-2-Methylmalate <=> 2-Methylmaleate + H2O (R03896, EC 4.2.1.35). Catalysed by 3-isopropylmalate/(R)-2-methylmalate dehydratase large subunit: A9404_02955; 3-isopropylmalate/(R)-2-methylmalate dehydratase small subunit: A9404_02960.
Step 3: 2-Methylmaleate => D-erythro-3-Methylmalate. 2-Methylmaleate + H2O <=> D-erythro-3-Methylmalate (R03898, EC 4.2.1.35). Catalysed by 3-isopropylmalate/(R)-2-methylmalate dehydratase large subunit: A9404_02955; 3-isopropylmalate/(R)-2-methylmalate dehydratase small subunit: A9404_02960.
Step 4: D-erythro-3-Methylmalate => 2-Oxobutanoate. 2-Oxobutanoate + CO2 + NADH + H+ <=> D-erythro-3-Methylmalate + NAD+ (R00994, EC 1.1.1.85). Catalysed by 3-isopropylmalate dehydrogenase: A9404_02970.

Serine biosynthesis, glycerate-3P => serine (module M00020, partly present)
Step 1: 3-Phospho-D-glycerate <=> 3-Phosphonooxypyruvate. 3-Phospho-D-glycerate + NAD+ <=> 3-Phosphonooxypyruvate + NADH + H+ (R01513, EC 1.1.1.95). Catalysed by D-3-phosphoglycerate dehydrogenase / 2-oxoglutarate reductase: A9404_04665.
Step 2: 3-Phosphonooxypyruvate <=> O-Phospho-L-serine. O-Phospho-L-serine + 2-Oxoglutarate <=> 3-Phosphonooxypyruvate + L-Glutamate (R04173, EC 2.6.1.52). Catalysed by phosphoserine aminotransferase: A9404_04670, A9404_06960.
Step 3: O-Phospho-L-serine => L-Serine. Reaction R00582. No gene is listed for this step.

Formaldehyde assimilation, ribulose monophosphate pathway (module M00345, partly present)
Step 1: D-Ribulose 5-phosphate + Formaldehyde <=> D-arabino-Hex-3-ulose 6-phosphate. Reaction R05338. No gene is listed for this step.
Step 2: D-arabino-Hex-3-ulose 6-phosphate <=> D-Fructose 6-phosphate. Reaction R05339. No gene is listed for this step.
Step 3: D-Fructose 6-phosphate <=> D-Fructose 1,6-bisphosphate. ATP + D-Fructose 6-phosphate <=> ADP + D-Fructose 1,6-bisphosphate (R00756, EC 2.7.1.11). Catalysed by ATP-dependent phosphofructokinase / diphosphate-dependent phosphofructokinase: A9404_07330.
Step 4: D-Fructose 1,6-bisphosphate <=> D-Glyceraldehyde 3-phosphate. D-Fructose 1,6-bisphosphate <=> Glycerone phosphate + D-Glyceraldehyde 3-phosphate (R01068, EC 4.1.2.13). Catalysed by fructose-bisphosphate aldolase, class II: A9404_07160.

Further reactions
* L-Threonine => 2-Oxobutanoate. L-Threonine <=> 2-Oxobutanoate + Ammonia (R00996, EC 4.3.1.19). Catalysed by threonine dehydratase: A9404_03750.
* L-Methionine => S-Adenosyl-L-methionine. Orthophosphate + Diphosphate + S-Adenosyl-L-methionine <=> ATP + L-Methionine + H2O (R00177, EC 2.5.1.6). Catalysed by S-adenosylmethionine synthetase: A9404_07195.
* S-Adenosyl-L-homocysteine => S-Ribosyl-L-homocysteine. S-Adenosyl-L-homocysteine + H2O <=> S-Ribosyl-L-homocysteine + Adenine (R00194, EC 3.2.2.9). Catalysed by adenosylhomocysteine nucleosidase: A9404_00905.
* Prephenate => Phenylpyruvate. Prephenate <=> Phenylpyruvate + H2O + CO2 (R01373, EC 4.2.1.51). Catalysed by chorismate mutase / prephenate dehydratase: A9404_04660.
* Phenylpyruvate => L-Phenylalanine. L-Phenylalanine + 2-Oxoglutarate <=> Phenylpyruvate + L-Glutamate (R00694, EC 2.6.1.1, 2.6.1.9). Catalysed by aspartate aminotransferase: A9404_10715; histidinol-phosphate aminotransferase: A9404_01200, A9404_04655.
* L-Arogenate => L-Phenylalanine. L-Arogenate <=> L-Phenylalanine + H2O + CO2 (R00691, EC 4.2.1.51). Catalysed by chorismate mutase / prephenate dehydratase: A9404_04660.
* L-Serine => O-Acetyl-L-serine. L-Serine + Acetyl-CoA <=> O-Acetyl-L-serine + CoA (R00586, EC 2.3.1.30). Catalysed by serine O-acetyltransferase: A9404_01545, A9404_09420.
* D-Ribose 5-phosphate => 5-Phospho-alpha-D-ribose 1-diphosphate. ATP + D-Ribose 5-phosphate <=> AMP + 5-Phospho-alpha-D-ribose 1-diphosphate (R01049, EC 2.7.6.1). Catalysed by ribose-phosphate pyrophosphokinase: A9404_03090.
* L-Aspartate 4-semialdehyde => L-2,4-Diaminobutanoate. L-Glutamate + L-Aspartate 4-semialdehyde <=> 2-Oxoglutarate + L-2,4-Diaminobutanoate (R06977, EC 2.6.1.76). Catalysed by diaminobutyrate-2-oxoglutarate transaminase: A9404_05380, A9404_12940.
* 3-Methyl-2-oxobutanoic acid => alpha-Isopropylmalate. alpha-Isopropylmalate + CoA <=> Acetyl-CoA + 3-Methyl-2-oxobutanoic acid + H2O (R01213, EC 2.3.3.13). Catalysed by 2-isopropylmalate synthase: A9404_05425, A9404_08390.
* alpha-Isopropylmalate => (2R,3S)-3-Isopropylmalate. (2R,3S)-3-Isopropylmalate <=> alpha-Isopropylmalate (R10170, EC 4.2.1.33). Catalysed by 3-isopropylmalate/(R)-2-methylmalate dehydratase large subunit: A9404_02955; 3-isopropylmalate/(R)-2-methylmalate dehydratase small subunit: A9404_02960.
* (2R,3S)-3-Isopropylmalate => 4-Methyl-2-oxopentanoate. (2R,3S)-3-Isopropylmalate + NAD+ <=> 4-Methyl-2-oxopentanoate + CO2 + NADH + H+ (R10052, EC 1.1.1.85). Catalysed by 3-isopropylmalate dehydrogenase: A9404_02970.
* L-Aspartate <=> Oxaloacetate. L-Aspartate + 2-Oxoglutarate <=> Oxaloacetate + L-Glutamate (R00355, EC 2.6.1.1). Catalysed by aspartate aminotransferase: A9404_10715.
* L-Aspartate => L-Asparagine. ATP + L-Aspartate + L-Glutamine + H2O <=> AMP + Diphosphate + L-Asparagine + L-Glutamate (R00578, EC 6.3.5.4). Catalysed by asparagine synthase (glutamine-hydrolysing): A9404_03600.
* L-Glutamate => L-Glutamine. ATP + L-Glutamate + Ammonia <=> ADP + Orthophosphate + L-Glutamine (R00253, EC 6.3.1.2). Catalysed by glutamine synthetase: A9404_07825, A9404_08270, A9404_08895, A9404_08940.
* L-Glutamine => L-Glutamate. 2 L-Glutamate + NADP+ <=> L-Glutamine + 2-Oxoglutarate + NADPH + H+ (R00114, EC 1.4.1.13). Catalysed by glutamate synthase (NADPH) large chain: A9404_07595; glutamate synthase (NADPH) small chain: A9404_06735.
* Glycine <=> L-Serine. 5,10-Methylenetetrahydrofolate + Glycine + H2O <=> Tetrahydrofolate + L-Serine (R00945, EC 2.1.2.1). Catalysed by glycine hydroxymethyltransferase: glyA (A9404_06540).
* L-Serine => Pyruvate. L-Serine <=> Pyruvate + Ammonia (R00220, EC 4.3.1.19). Catalysed by threonine dehydratase: A9404_03750.
* (S)-1-Pyrroline-5-carboxylate => L-Proline. L-Proline + NAD+ <=> (S)-1-Pyrroline-5-carboxylate + NADH + H+ (R01248, EC 1.5.1.2). Catalysed by pyrroline-5-carboxylate reductase: A9404_06680.
* O-Acetyl-L-serine => S-Sulfo-L-cysteine. O-Acetyl-L-serine + Thiosulfate <=> S-Sulfo-L-cysteine + Acetate (R03132, EC 2.5.1.144). Catalysed by S-sulfo-L-cysteine synthase (O-acetyl-L-serine-dependent): A9404_04735.
* L-Histidinol => L-Histidine. L-Histidinol + 2 NAD+ + H2O <=> L-Histidine + 2 NADH + 2 H+ (R01158, EC 1.1.1.23). Catalysed by histidinol dehydrogenase: A9404_01195.
* L-Leucine <=> 4-Methyl-2-oxopentanoate. L-Leucine + 2-Oxoglutarate <=> 4-Methyl-2-oxopentanoate + L-Glutamate (R01090, EC 2.6.1.42). Catalysed by branched-chain amino acid aminotransferase: A9404_09870.

Modules complete in this genome
* Valine/isoleucine biosynthesis, pyruvate => valine / 2-oxobutanoate => isoleucine (M00019)
* Shikimate pathway, phosphoenolpyruvate + erythrose-4P => chorismate (M00022)
* Tryptophan biosynthesis, chorismate => tryptophan (M00023)
* Histidine biosynthesis, PRPP => histidine (M00026)
* Ornithine biosynthesis, glutamate => ornithine (M00028)
* Ectoine biosynthesis, aspartate => ectoine (M00033)
* Citrate cycle, first carbon oxidation, oxaloacetate => 2-oxoglutarate (M00010)
* Glycolysis, core module involving three-carbon compounds (M00002)
* PRPP biosynthesis, ribose-5P => PRPP (M00005)
* Pentose phosphate pathway, non-oxidative phase, fructose-6P => ribose-5P (M00007)
* Proline biosynthesis, glutamate => proline (M00015)
* Lysine biosynthesis, succinyl-DAP pathway, aspartate => lysine (M00016)
* Threonine biosynthesis, aspartate => homoserine => threonine (M00018)
* Isoleucine biosynthesis, threonine => 2-oxobutanoate => isoleucine (M00570)
* Leucine biosynthesis, 2-oxoisovalerate => 2-oxoisocaproate (M00432)
* Arginine biosynthesis, ornithine => arginine (M00844)
